Methionine Biosynthesis in Caulobacter vibrioides CB15
Subsystem of Caulobacter_crescentus_CB15_SEED_model (yw595/SEED), a genome-scale metabolic model of Caulobacter vibrioides CB15. It holds 17 reactions and 16 genes.

reaction | equation | compartment | EC | gene rule | PMID
5-methyltetrahydrofolate:NAD+ oxidoreductase | NAD + 5-Methyltetrahydrofolate <-> NADH + H+ + 5-10-Methylenetetrahydrofolate | cytosol | 1.5.1.20 | peg.2123 | -
5-methyltetrahydrofolate:NADP+ oxidoreductase | NADP + 5-Methyltetrahydrofolate <-> NADPH + H+ + 5-10-Methylenetetrahydrofolate | cytosol | 1.5.1.20 | peg.2123 | -
S-Adenosyl-L-homocysteine hydrolase | H2O + S-Adenosyl-homocysteine <-> Homocysteine + Adenosine | cytosol | 3.3.1.1 | peg.256 | -
O-Acetyl-L-homoserine acetate-lyase (adding methanethiol) | H2S2O3 + O-Acetyl-L-homoserine + trdrd <-> Acetate + Sulfite + Homocysteine + trdox | cytosol | 2.5.1.49 | peg.2221 | -
cysteine synthase (Thiosulfate) | H2S2O3 + O-Acetyl-L-serine + trdrd <-> Acetate + Sulfite + L-Cysteine + trdox | cytosol | 4.2.99.8 | peg.3599 | -
5-Methyltetrahydrofolate:L-homocysteine S-methyltransferase | Homocysteine + 5-Methyltetrahydrofolate <-> L-Methionine + Tetrahydrofolate | cytosol | 2.1.1.14 | peg.2120 and peg.2121 | -
5-Methyltetrahydropteroyltri-L-glutamate:L-homocysteine | Homocysteine + 5-Methyltetrahydropteroyltri-L-glutamate <-> L-Methionine + Tetrahydropteroyltri-L-glutamate | cytosol | 2.1.1.14 | peg.481 | -
ATP:L-methione S-adenosyltransferase | H2O + ATP + L-Methionine -> Phosphate + PPi + S-Adenosyl-L-methionine | cytosol | 2.5.1.6 | peg.50 | -
O-Succinyl-L-homoserine succinate-lyase (adding cysteine) | H2S + O-Succinyl-L-homoserine <-> Succinate + H+ + Homocysteine | cytosol | 2.5.1.48 | peg.2221 | -
L-Homoserine:NADP+ oxidoreductase | NADP + L-Homoserine <-> NADPH + H+ + L-Aspartate4-semialdehyde | cytosol | 1.1.1.3 | peg.1376 | -
serine O-acetyltransferase | Acetyl-CoA + L-Serine -> CoA + O-Acetyl-L-serine | cytosol | 2.3.1.30 | peg.2630 | -
O3-Acetyl-L-serine acetate-lyase (adding hydrogen sulfide) | H2S + O-Acetyl-L-serine -> Acetate + H+ + L-Cysteine | cytosol | 2.5.1.65 | (peg.3599) or (peg.1419) | -
ATP:L-homoserine O-phosphotransferase | ATP + L-Homoserine <-> ADP + O-Phospho-L-homoserine | cytosol | 2.7.1.39 | peg.3338 | -
Cystathionine L-homocysteine-lyase (deaminating) | H2O + Cystathionine -> NH3 + Pyruvate + Homocysteine | cytosol | 4.4.1.8 | peg.1417 | -
S-Adenosyl-L-homocysteine homocysteinylribohydrolase | H2O + S-Adenosyl-homocysteine <-> Adenine + S-Ribosylhomocysteine | cytosol | 3.2.2.9 | peg.2249 | -
Acetyl-CoA:L-homoserine O-acetyltransferase | Acetyl-CoA + L-Homoserine -> CoA + O-Acetyl-L-homoserine | cytosol | 2.3.1.31 | (peg.3178) or (peg.524) | -
O-Acetyl-L-homoserine acetate-lyase (adding methanethiol) | H2S + O-Acetyl-L-homoserine -> Acetate + H+ + Homocysteine | cytosol | 2.5.1.49 | peg.2221 | -